Heme Biosynthesis in Saccharomyces cerevisiae S288C
Subsystem of DBVPG1373 (cdanielmachado/yeast_36_strains), a genome-scale metabolic model of Saccharomyces cerevisiae S288C. It holds 4 reactions and 2 genes.
The model file names no subsystems; reactions are grouped by the subsystem or pathway that their identifiers have in BiGG, VMH, KEGG or MetaCyc, so a group may be only a fragment of its pathway.

1. 5 Aminolevulinate mitochondrial transport (5AOPtm)
   5-Amino-4-oxopentanoate [cytosol] ⇌ 5-Amino-4-oxopentanoate [mitochondria]

2. Protoporphyrinogen IX mitochondrial transport (PPPG9tm)
   Protoporphyrinogen IX [cytosol] ⇌ Protoporphyrinogen IX [mitochondria]

3. Protoporphyrinogen oxidase  mitochondrial (PPPGOm), EC 1.3.3.4
   3 O2 + 2 Protoporphyrinogen IX → 6 H2O + 2 Protoporphyrin  (mitochondria)
   Genes: HEM14

4. Ferrochelatase  mitochondrial (FCLTm), EC 4.99.1.1
   Fe2+ + Protoporphyrin → 2 H+ + Protoheme C34H30FeN4O4  (mitochondria)
   Genes: HEM15